Alanine and Aspartate Metabolism in an organism or community that the file does not name
Subsystem of bin_101 (msysbio/microbetag), a genome-scale metabolic model of an organism or community that the file does not name. It holds 4 reactions and 7 genes.
The model file names no subsystems; reactions are grouped by the subsystem or pathway that their identifiers have in BiGG, VMH, KEGG or MetaCyc, so a group may be only a fragment of its pathway.

1. Alanine racemase, EC 5.1.1.1
   L-Alanine <-> D-Alanine  (cytosol)
   Genes: c_000000003123_68636_69769__ or c_000000036111_3492_4178__

2. L-alanine transaminase, EC 2.6.1.2
   2-Oxoglutarate + L-Alanine <-> L-Glutamate + Pyruvate  (cytosol)
   Genes: c_000000002415_25670_26905__ or c_000000020817_1_918__

3. Aspartate transaminase, EC 2.6.1.1
   2-Oxoglutarate + L-Aspartate <-> L-Glutamate + Oxaloacetate  (cytosol)
   Genes: c_000000002415_25670_26905__ or c_000000003123_55285_56448__ or c_000000020817_1_918__

4. Aspartate racemase, EC 5.1.1.13
   D-Aspartate <-> L-Aspartate  (cytosol)
   Genes: c_000000003999_58136_58840__ or c_000000082237_2999_3694__